Organism: Mus musculus
Category: Metabolic
Propagated by homology from PW041125

## Description
A triglyceride (TG, triacylglycerol, TAG, or triacylglyceride) is an ester derived from glycerol and three fatty acids. Triglycerides are the main constituents of body fat in humans and other animals, as well as vegetable fat. They are also present in the blood to enable the bidirectional transference of adipose fat and blood glucose from the liver, and are a major component of human skin oils. (Wikipedia) De novo biosynthesis of triglycerides is also known as the phosphatidic acid pathway, and it is mainly associated with the liver and adipose tissue. All membrane-localized enzymes are coloured dark green in the image. First, dihydroxyacetone phosphate (or glycerone phosphate) from glycolysis is used by the cytosolic enzyme glycerol-3-phosphate dehydrogenase [NAD(+)] to synthesize sn-glycerol 3-phosphate. Second, the mitochondrial outer membrane enzyme glycerol-3-phosphate acyltransferase esterifies an acyl-group to the sn-1 position of sn-glycerol 3-phosphate to form 1-acyl-sn-glycerol 3-phosphate (lysophosphatidic acid or LPA). The next three steps are localized to the endoplasmic reticulum membrane. The enzyme 1-acyl-sn-glycerol-3-phosphate acyltransferase converts LPA into phosphatidic acid (1,2-diacyl-sn-glycerol 3-phosphate) by esterifying an acyl-group to the sn-2 position of the glycerol backbone. Next, magnesium-dependent phosphatidate phosphatase catalyzes the conversion of phosphatidic acid into diacylglycerol. Last, the enzyme diacylglycerol O-acyltransferase synthesizes triacylglycerol from diacylglycerol and a fatty acyl-CoA.

## Reactions among these elements
1. Dihydroxyacetone phosphate + NADH => Glycerol 3-phosphate + NAD; enzyme: Glycerol-3-phosphate dehydrogenase [NAD(+)], cytoplasmic (Gpd1)
2. Isoeicosanoyl-CoA + Glycerol 3-phosphate => Coenzyme A + LysoPA(i-20:0/0:0); enzyme: Glycerol-3-phosphate acyltransferase (Gpam)
3. LysoPA(i-20:0/0:0) + Anteisotridecanoyl-CoA => Coenzyme A + PA(i-20:0/a-13:0); enzyme: 1-Acyl-sn-glycerol-3-phosphate acyltransferase (Agpat2)
4. PA(i-20:0/a-13:0) + Water => DG(i-20:0/a-13:0/0:0) + Phosphate; enzyme: Phosphatidate phosphatase (Lpin1)
5. DG(i-20:0/a-13:0/0:0) + Stearoyl-CoA => TG(i-20:0/a-13:0/18:0) + Coenzyme A; enzyme: Diacylglycerol O-acyltransferase

## Proteins
Glycerol-3-phosphate dehydrogenase [NAD(+)], cytoplasmic (Gpd1, P13707)

## Metabolites
Anteisotridecanoyl-CoA; Coenzyme A; DG(i-20:0/a-13:0/0:0); Dihydroxyacetone phosphate; Glycerol 3-phosphate; Hydrogen Ion; Isoeicosanoyl-CoA; LysoPA(i-20:0/0:0); NAD; NADH; PA(i-20:0/a-13:0); Phosphate; Stearoyl-CoA; TG(i-20:0/a-13:0/18:0); Water

Pathway: De Novo Triacylglycerol Biosynthesis TG(i-20:0/a-13:0/18:0) (PW149390)